Fatty acid biosynthesis in an organism or community that the file does not name
Subsystem of Streptococcus_29 (cgj-tang/MAMBO_MCMC_run), a genome-scale metabolic model of an organism or community that the file does not name. It holds 24 reactions and 5 genes.
The model file names no subsystems; reactions are grouped by the subsystem or pathway that their identifiers have in BiGG, VMH, KEGG or MetaCyc, so a group may be only a fragment of its pathway.

- D-3-Hydroxyhexanoyl-[acp] <=> H2O + (2E)-Hexenoyl-[acp] in the cytosol_0. (3R)-3-Hydroxybutanoyl-[acyl-carrier-protein] hydro-lyase (EC 2.3.1.85, 2.3.1.86, 4.2.1.58), encoded by kb|g.1090.peg.579.
- NADP + (R)-3-Hydroxyoctanoyl-[acyl-carrier protein] <=> NADPH + H+ + 3-oxooctanoyl-acp in the cytosol_0. (3R)-3-Hydroxyoctanoyl-[acyl-carrier-protein]:NADP+ oxidoreductase (EC 1.1.1.100, 2.3.1.85, 2.3.1.86), encoded by kb|g.1090.peg.307.
- HMA <=> H2O + (2E)-Tetradecenoyl-[acp] in the cytosol_0. (3R)-3-Hydroxypalmitoyl-[acyl-carrier-protein] hydro-lyase (EC 2.3.1.85, 2.3.1.86, 4.2.1.59), encoded by kb|g.1090.peg.579.
- (R)-3-Hydroxyoctanoyl-[acyl-carrier protein] <=> H2O + (2E)-Octenoyl-[acp] in the cytosol_0. (3R)-3-Hydroxybutanoyl-[acyl-carrier-protein] hydro-lyase (EC 2.3.1.85, 2.3.1.86, 4.2.1.58), encoded by kb|g.1090.peg.579.
- NADP + HMA <=> NADPH + H+ + 3-oxotetradecanoyl-acp in the cytosol_0. (3R)-3-Hydroxytetradecanoyl-[acyl-carrier-protein]:NADP+ (EC 1.1.1.100, 2.3.1.85, 2.3.1.86), encoded by kb|g.1090.peg.307.
- CoA + hexadecanoyl-acp <=> Palmitoyl-CoA + ACP in the cytosol_0. hexadecanoyl-ACP:[acyl-carrier-protein] transferase, encoded by kb|g.1090.peg.458.
- Malonyl-CoA + ACP <=> CoA + Malonyl-acyl-carrierprotein- in the cytosol_0. malonyl-ACP:[acyl-carrier-protein] transferase (EC 2.3.1.39, 2.3.1.85, 2.3.1.86), encoded by kb|g.1090.peg.458.
- H+ + Butyryl-ACP + Malonyl-acyl-carrierprotein- => CO2 + 3-Oxohexanoyl-[acp] + ACP in the cytosol_0. butyryl-[acyl-carrier protein]:malonyl-[acyl-carrier-protein] (EC 2.3.1.179, 2.3.1.180, 2.3.1.41), encoded by (kb|g.1090.peg.536) and (kb|g.1090.peg.698).
- NADP + D-3-Hydroxyhexanoyl-[acp] <=> NADPH + H+ + 3-Oxohexanoyl-[acp] in the cytosol_0. (3R)-3-Hydroxyhexanoyl-[acyl-carrier-protein]:NADP+ oxidoreductase (EC 1.1.1.100, 2.3.1.85, 2.3.1.86), encoded by kb|g.1090.peg.307.
- Acetyl-CoA + ACP <=> CoA + Acetyl-ACP in the cytosol_0. acetyl-CoA:[acyl-carrier-protein] S-acetyltransferase (EC 2.3.1.179, 2.3.1.180, 2.3.1.38), encoded by (kb|g.1090.peg.536) and (kb|g.1090.peg.698).
- H+ + Malonyl-acyl-carrierprotein- + Acetyl-ACP => CO2 + Acetoacetyl-ACP + ACP in the cytosol_0. Acyl-[acyl-carrier-protein]:malonyl-[acyl-carrier-protein] (EC 2.3.1.179, 2.3.1.180, 2.3.1.41), encoded by (kb|g.1090.peg.536) and (kb|g.1090.peg.698).
- NADP + (R)-3-Hydroxybutanoyl-[acyl-carrier protein] <=> NADPH + H+ + Acetoacetyl-ACP in the cytosol_0. (3R)-3-Hydroxybutanoyl-[acyl-carrier protein]:NADP+ oxidoreductase (EC 1.1.1.100, 2.3.1.85, 2.3.1.86), encoded by kb|g.1090.peg.307.
- H+ + Hexanoyl-ACP + Malonyl-acyl-carrierprotein- => CO2 + 3-oxooctanoyl-acp + ACP in the cytosol_0. hexanoyl-[acyl-carrier protein]:malonyl-[acyl-carrier-protein] (EC 2.3.1.179, 2.3.1.180, 2.3.1.41), encoded by (kb|g.1090.peg.536) and (kb|g.1090.peg.698).
- H+ + Dodecanoyl-ACP + Malonyl-acyl-carrierprotein- => CO2 + 3-oxotetradecanoyl-acp + ACP in the cytosol_0. dodecanoyl-[acyl-carrier-protein]:malonyl-[acyl-carrier-protein] (EC 2.3.1.179, 2.3.1.180, 2.3.1.41), encoded by (kb|g.1090.peg.536) and (kb|g.1090.peg.698).
- H+ + Decanoyl-ACP + Malonyl-acyl-carrierprotein- => CO2 + 3-oxododecanoyl-acp + ACP in the cytosol_0. Decanoyl-[acyl-carrier protein]:malonyl-[acyl-carrier-protein] (EC 2.3.1.179, 2.3.1.180, 2.3.1.41), encoded by (kb|g.1090.peg.536) and (kb|g.1090.peg.698).
- NADP + D-3-Hydroxydodecanoyl-[acp] <=> NADPH + H+ + 3-oxododecanoyl-acp in the cytosol_0. (3R)-3-Hydroxydodecanoyl-[acyl-carrier-protein]:NADP+ oxidoreductase (EC 1.1.1.100, 2.3.1.85, 2.3.1.86), encoded by kb|g.1090.peg.307.
- H+ + Myristoyl-ACP + Malonyl-acyl-carrierprotein- => CO2 + 3-oxohexadecanoyl-acp + ACP in the cytosol_0. Tetradecanoyl-[acyl-carrier protein]:malonyl-[acyl-carrier-protein] (EC 2.3.1.179, 2.3.1.180, 2.3.1.41), encoded by (kb|g.1090.peg.536) and (kb|g.1090.peg.698).
- NADP + R-3-hydroxypalmitoyl-acyl-carrierprotein- <=> NADPH + H+ + 3-oxohexadecanoyl-acp in the cytosol_0. (3R)-3-Hydroxypalmitoyl-[acyl-carrier-protein]:NADP+ oxidoreductase (EC 1.1.1.100, 2.3.1.85, 2.3.1.86), encoded by kb|g.1090.peg.307.
- H+ + Octanoyl-ACP + Malonyl-acyl-carrierprotein- => CO2 + 3-oxodecanoyl-acp + ACP in the cytosol_0. Octanoyl-[acyl-carrier protein]:malonyl-[acyl-carrier-protein] (EC 2.3.1.179, 2.3.1.180, 2.3.1.41), encoded by (kb|g.1090.peg.536) and (kb|g.1090.peg.698).
- NADP + (R)-3-Hydroxydecanoyl-[acyl-carrier protein] <=> NADPH + H+ + 3-oxodecanoyl-acp in the cytosol_0. (3R)-3-Hydroxydecanoyl-[acyl-carrier-protein]:NADP+ oxidoreductase (EC 1.1.1.100, 2.3.1.85, 2.3.1.86), encoded by kb|g.1090.peg.307.
- (R)-3-Hydroxybutanoyl-[acyl-carrier protein] <=> H2O + But-2-enoyl-[acyl-carrier protein] in the cytosol_0. (3R)-3-Hydroxybutanoyl-[acyl-carrier-protein] hydro-lyase (EC 4.2.1.58), encoded by kb|g.1090.peg.579.
- (R)-3-Hydroxydecanoyl-[acyl-carrier protein] <=> H2O + (2E)-Decenoyl-[acp] in the cytosol_0. (3R)-3-Hydroxybutanoyl-[acyl-carrier-protein] hydro-lyase (EC 2.3.1.85, 2.3.1.86, 4.2.1.58), encoded by kb|g.1090.peg.579.
- R-3-hydroxypalmitoyl-acyl-carrierprotein- <=> H2O + (2E)-Hexadecenoyl-[acp] in the cytosol_0. (3R)-3-Hydroxypalmitoyl-[acyl-carrier-protein] hydro-lyase (EC 2.3.1.85, 2.3.1.86, 4.2.1.61), encoded by kb|g.1090.peg.579.
- D-3-Hydroxydodecanoyl-[acp] <=> H2O + (2E)-Dodecenoyl-[acp] in the cytosol_0. (3R)-3-Hydroxybutanoyl-[acyl-carrier-protein] hydro-lyase (EC 2.3.1.85, 2.3.1.86, 4.2.1.58), encoded by kb|g.1090.peg.579.

Genes: kb|g.1090.peg.579, kb|g.1090.peg.307, kb|g.1090.peg.536, kb|g.1090.peg.698, kb|g.1090.peg.458